A KEGG organism pathway
Organism: Bacillus anthracis CDC 684 (Prokaryotes > Bacteria > Bacilli > Bacillus)
The steps and any description are KEGG's general ones. This genome's genes are matched to them by orthology.

## Reaction sequence 1
(1) L-Methionine => S-Adenosyl-L-methionine. Orthophosphate + Diphosphate + S-Adenosyl-L-methionine <=> ATP + L-Methionine + H2O (R00177, EC 2.5.1.6). Catalysed by S-adenosylmethionine synthetase: metK (BAMEG_5052).
(2) S-Adenosyl-L-methionine => S-Adenosylmethioninamine. S-Adenosyl-L-methionine + H+ <=> S-Adenosylmethioninamine + CO2 (R00178, EC 4.1.1.50). Catalysed by S-adenosylmethionine decarboxylase: speD2 (BAMEG_5496), speD1 (BAMEG_4856).
(3) S-Adenosylmethioninamine => 5'-Methylthioadenosine. S-Adenosylmethioninamine + Putrescine <=> 5'-Methylthioadenosine + Spermidine (R01920, EC 2.5.1.16). Catalysed by spermidine synthase: speE (BAMEG_5662), BAMEG_5495.
(4) 5'-Methylthioadenosine => 5-Methylthio-D-ribose. 5'-Methylthioadenosine + H2O <=> Adenine + 5-Methylthio-D-ribose (R01401, EC 3.2.2.9). Catalysed by adenosylhomocysteine nucleosidase: BAMEG_1732, BAMEG_4639, BAMEG_2036.
(5) 5-Methylthio-D-ribose => S-Methyl-5-thio-D-ribose 1-phosphate. ATP + 5-Methylthio-D-ribose <=> ADP + S-Methyl-5-thio-D-ribose 1-phosphate (R04143, EC 2.7.1.100). Catalysed by 5-methylthioribose kinase: BAMEG_0406, BAMEG_4291.
* Alternative to steps 4-5: 5'-Methylthioadenosine => S-Methyl-5-thio-D-ribose 1-phosphate. 5'-Methylthioadenosine + Orthophosphate <=> Adenine + S-Methyl-5-thio-D-ribose 1-phosphate (R01402, EC 2.4.2.28). Catalysed by purine-nucleoside/S-methyl-5'-thioadenosine phosphorylase / adenosine deaminase: BAMEG_0587.
(6) S-Methyl-5-thio-D-ribose 1-phosphate <=> S-Methyl-5-thio-D-ribulose 1-phosphate (R04420, EC 5.3.1.23). Catalysed by methylthioribose-1-phosphate isomerase: mtnA_1 (BAMEG_0407), mtnA_2 (BAMEG_4290).
(7) S-Methyl-5-thio-D-ribulose 1-phosphate => 2,3-Diketo-5-methylthiopentyl-1-phosphate. S-Methyl-5-thio-D-ribulose 1-phosphate <=> 2,3-Diketo-5-methylthiopentyl-1-phosphate + H2O (R07392, EC 4.2.1.109). Catalysed by methylthioribulose-1-phosphate dehydratase: BAMEG_4298, BAMEG_3248.
(8) 2,3-Diketo-5-methylthiopentyl-1-phosphate <=> 2-Hydroxy-3-keto-5-methylthiopentenyl-1-phosphate (R07393, EC 5.3.2.5). Catalysed by 2,3-diketo-5-methylthiopentyl-1-phosphate enolase: mtnW (BAMEG_4296).
(9) 2-Hydroxy-3-keto-5-methylthiopentenyl-1-phosphate => 1,2-Dihydroxy-5-(methylthio)pent-1-en-3-one. 2-Hydroxy-3-keto-5-methylthiopentenyl-1-phosphate + H2O <=> 1,2-Dihydroxy-5-(methylthio)pent-1-en-3-one + Orthophosphate (R07394, EC 3.1.3.87). Catalysed by 2-hydroxy-3-keto-5-methylthiopentenyl-1-phosphate phosphatase: mtnX (BAMEG_4297).
(10) 1,2-Dihydroxy-5-(methylthio)pent-1-en-3-one => 4-Methylthio-2-oxobutanoic acid. 1,2-Dihydroxy-5-(methylthio)pent-1-en-3-one + Oxygen <=> 4-Methylthio-2-oxobutanoic acid + Formate (R07364, EC 1.13.11.54). Catalysed by 1,2-dihydroxy-3-keto-5-methylthiopentene dioxygenase: BAMEG_4299.
(11) 4-Methylthio-2-oxobutanoic acid <=> L-Methionine. L-Glutamine + 4-Methylthio-2-oxobutanoic acid <=> 2-Oxoglutaramate + L-Methionine (R12507, EC 2.6.1.117). Catalysed by L-glutamine---4-(methylsulfanyl)-2-oxobutanoate aminotransferase: BAMEG_4294.

## Reaction sequence 2 (genes listed for only part of it)
(1) L-Aspartate => 4-Phospho-L-aspartate. ATP + L-Aspartate <=> ADP + 4-Phospho-L-aspartate (R00480, EC 2.7.2.4). Catalysed by aspartate kinase: dapG2 (BAMEG_0694), dapG1 (BAMEG_2781).
(2) 4-Phospho-L-aspartate => L-Aspartate 4-semialdehyde. L-Aspartate 4-semialdehyde + Orthophosphate + NADP+ <=> 4-Phospho-L-aspartate + NADPH + H+ (R02291, EC 1.2.1.11). Catalysed by aspartate-semialdehyde dehydrogenase: asd1 (BAMEG_2164), asd2 (BAMEG_0693).
(3) L-Aspartate 4-semialdehyde <=> L-Homoserine. L-Homoserine + NAD+ <=> L-Aspartate 4-semialdehyde + NADH + H+ (R01773, EC 1.1.1.3). Catalysed by homoserine dehydrogenase: hom1 (BAMEG_2623), hom2 (BAMEG_5698), BAMEG_1987. Alternatively: L-Homoserine + NADP+ <=> L-Aspartate 4-semialdehyde + NADPH + H+ (R01775, EC 1.1.1.3). Catalysed by homoserine dehydrogenase: hom1, hom2, BAMEG_1987.
(4) L-Homoserine <=> O-Succinyl-L-homoserine. Succinyl-CoA + L-Homoserine <=> CoA + O-Succinyl-L-homoserine (R01777, EC 2.3.1.46). Catalysed by homoserine O-acetyltransferase/O-succinyltransferase: BAMEG_5015; homoserine O-succinyltransferase/O-acetyltransferase: metA (BAMEG_5699).
(5) O-Succinyl-L-homoserine => L-Cystathionine. O-Succinyl-L-homoserine + L-Cysteine <=> L-Cystathionine + Succinate (R03260, EC 2.5.1.48). Catalysed by cystathionine gamma-synthase: metI (BAMEG_4516).
(6) From the product of step 3: L-Homoserine => O-Phospho-L-homoserine. ATP + L-Homoserine <=> ADP + O-Phospho-L-homoserine (R01771, EC 2.7.1.39). Catalysed by homoserine kinase: thrB (BAMEG_2621).
(7) O-Phospho-L-homoserine => L-Cystathionine. Reaction R13363. No gene is listed for this step.
(8) L-Cystathionine => L-Homocysteine. L-Cystathionine + H2O <=> L-Homocysteine + Ammonia + Pyruvate (R01286, EC 4.4.1.13). Catalysed by cysteine-S-conjugate beta-lyase: BAMEG_4517; cysteine-S-conjugate beta-lyase: BAMEG_5195.
(9) L-Homocysteine => L-Methionine. 5-Methyltetrahydrofolate + L-Homocysteine <=> Tetrahydrofolate + L-Methionine (R00946, EC 2.1.1.13). Catalysed by 5-methyltetrahydrofolate--homocysteine methyltransferase: metH (BAMEG_4512); methionine synthase / methylenetetrahydrofolate reductase (NADH): BAMEG_4513. Alternatively: 5-Methyltetrahydropteroyltri-L-glutamate + L-Homocysteine <=> Tetrahydropteroyltri-L-glutamate + L-Methionine (R04405, EC 2.1.1.14). Catalysed by 5-methyltetrahydropteroyltriglutamate--homocysteine methyltransferase: metE (BAMEG_4259).

## Reaction sequence 3
(1) L-Methionine => S-Adenosyl-L-methionine. Reaction R00177 (metK), as in step 1 of reaction sequence 1.
(2) S-Adenosyl-L-methionine <=> S-Adenosyl-L-homocysteine (R10404, EC 2.1.1.-). Catalysed by putative AdoMet-dependent methyltransferase: BAMEG_4640.
(3) S-Adenosyl-L-homocysteine => S-Ribosyl-L-homocysteine. S-Adenosyl-L-homocysteine + H2O <=> S-Ribosyl-L-homocysteine + Adenine (R00194, EC 3.2.2.9). Catalysed by adenosylhomocysteine nucleosidase: BAMEG_1732, BAMEG_4639, BAMEG_2036.
(4) S-Ribosyl-L-homocysteine => L-Homocysteine. S-Ribosyl-L-homocysteine <=> (S)-4,5-Dihydroxypentane-2,3-dione + L-Homocysteine (R01291, EC 4.4.1.21). Catalysed by S-ribosylhomocysteine lyase: luxS (BAMEG_5081).
(5) L-Homocysteine => L-Cystathionine. O-Acetyl-L-serine + L-Homocysteine <=> L-Cystathionine + Acetate (R10305, EC 2.5.1.134). Catalysed by cystathionine beta-synthase (O-acetyl-L-serine): cysM (BAMEG_4638).
(6) L-Cystathionine <=> L-Cysteine. L-Cystathionine + H2O <=> L-Cysteine + Ammonia + 2-Oxobutanoate (R01001, EC 4.4.1.1). Catalysed by cystathionine gamma-lyase / homocysteine desulfhydrase: BAMEG_4637.

## Reaction sequence 4
(1) L-Serine <=> O-Acetyl-L-serine. L-Serine + Acetyl-CoA <=> O-Acetyl-L-serine + CoA (R00586, EC 2.3.1.30). Catalysed by serine O-acetyltransferase: cysE (BAMEG_0104).
(2) O-Acetyl-L-serine + Hydrogen sulfide => L-Cysteine. O-Acetyl-L-serine + Hydrogen sulfide <=> L-Cysteine + Acetate (R00897, EC 2.5.1.47). Catalysed by cysteine synthase: cysK1 (BAMEG_0080), cysK2 (BAMEG_2759).

## Further reactions
* S-Adenosyl-L-methionine => S-Adenosyl-L-homocysteine. S-Adenosyl-L-methionine + DNA cytosine <=> S-Adenosyl-L-homocysteine + 5-Methylcytosine in DNA (R04858, EC 2.1.1.37). Catalysed by DNA (cytosine-5)-methyltransferase 1: BAMEG_0821.
* L-Methionine => Methanethiol. L-Methionine + H2O <=> Methanethiol + Ammonia + 2-Oxobutanoate (R00654, EC 4.4.1.11). Catalysed by methionine-gamma-lyase: megL (BAMEG_4939).
* Methanethiol => L-Methionine. O-Acetyl-L-homoserine + Methanethiol <=> L-Methionine + Acetate (R00651, EC 2.5.1.49). Catalysed by O-acetylhomoserine (thiol)-lyase: BAMEG_5700.
* 5'-Methylthioadenosine => 5'-S-Methyl-5'-thioinosine. 5'-Methylthioadenosine + H2O <=> 5'-S-Methyl-5'-thioinosine + Ammonia (R09660, EC 3.5.4.31). Catalysed by 5-methylthioadenosine/S-adenosylhomocysteine deaminase: BAMEG_2726.
* 1,2-Dihydroxy-5-(methylthio)pent-1-en-3-one => 3-(Methylthio)propanoate. 1,2-Dihydroxy-5-(methylthio)pent-1-en-3-one + Oxygen <=> 3-(Methylthio)propanoate + Formate + CO (R07363, EC 1.13.11.53). Catalysed by 1,2-dihydroxy-3-keto-5-methylthiopentene dioxygenase: BAMEG_4299.
* S-Inosyl-L-homocysteine => S-Adenosyl-L-homocysteine. S-Adenosyl-L-homocysteine + H2O <=> S-Inosyl-L-homocysteine + Ammonia (R00193, EC 3.5.4.28). Catalysed by 5-methylthioadenosine/S-adenosylhomocysteine deaminase: BAMEG_2726.
* L-Homoserine => O-Acetyl-L-homoserine. Acetyl-CoA + L-Homoserine <=> CoA + O-Acetyl-L-homoserine (R01776, EC 2.3.1.31). Catalysed by homoserine O-acetyltransferase/O-succinyltransferase: BAMEG_5015; homoserine O-succinyltransferase/O-acetyltransferase: metA.
* O-Acetyl-L-homoserine => L-Homocysteine. O-Acetyl-L-homoserine + Hydrogen sulfide <=> L-Homocysteine + Acetate (R01287, EC 2.5.1.49). Catalysed by O-acetylhomoserine (thiol)-lyase: BAMEG_5700.
* O-Acetyl-L-homoserine => L-Homocysteine. O-Acetyl-L-homoserine + Thiosulfate + Thioredoxin + H+ <=> L-Homocysteine + Sulfite + Thioredoxin disulfide + Acetate (R02026). Catalysed by cystathionine gamma-synthase: metI; O-acetylhomoserine (thiol)-lyase: BAMEG_5700.
* O-Acetyl-L-homoserine => L-Cystathionine. O-Acetyl-L-homoserine + L-Cysteine <=> L-Cystathionine + Acetate (R03217, EC 2.5.1.48). Catalysed by cystathionine gamma-synthase: metI.
* O-Succinyl-L-homoserine => 2-Oxobutanoate. O-Succinyl-L-homoserine + H2O <=> 2-Oxobutanoate + Succinate + Ammonia (R00999, EC 2.5.1.48). Catalysed by cystathionine gamma-synthase: metI.
* 2-Oxobutanoate <=> (S)-2-Aminobutanoate. (S)-2-Aminobutanoate + 2-Oxoglutarate <=> 2-Oxobutanoate + L-Glutamate (R10991, EC 2.6.1.42). Catalysed by branched-chain amino acid aminotransferase: ilvE2 (BAMEG_2743), ilvE1 (BAMEG_3179).
* O-Succinyl-L-homoserine => L-Homocysteine. O-Succinyl-L-homoserine + Hydrogen sulfide <=> L-Homocysteine + Succinate (R01288, EC 2.5.1.48). Catalysed by cystathionine gamma-synthase: metI.
* L-Cysteine <=> Pyruvate. L-Cysteine + H2O <=> Hydrogen sulfide + Pyruvate + Ammonia (R00782, EC 4.4.1.1, 4.4.1.13). Catalysed by cysteine-S-conjugate beta-lyase: BAMEG_4517; cysteine-S-conjugate beta-lyase: BAMEG_5195; cystathionine gamma-lyase / homocysteine desulfhydrase: BAMEG_4637.
* 3-Sulfino-L-alanine => 3-Sulfinylpyruvate. 3-Sulfino-L-alanine + 2-Oxoglutarate <=> 3-Sulfinylpyruvate + L-Glutamate (R02619, EC 2.6.1.1). Catalysed by aspartate aminotransferase: aspB (BAMEG_3027).
* Mercaptopyruvate => 3-Mercaptolactate. 3-Mercaptolactate + NAD+ <=> Mercaptopyruvate + NADH + H+ (R03104, EC 1.1.1.27). Catalysed by L-lactate dehydrogenase: ldh1 (BAMEG_2667), ldh2 (BAMEG_5157), ldh3 (BAMEG_5294).
* Mercaptopyruvate => Pyruvate. Mercaptopyruvate + Thioredoxin <=> Hydrogen sulfide + Pyruvate + Thioredoxin disulfide (R03105, EC 2.8.1.2). Catalysed by thiosulfate/3-mercaptopyruvate sulfurtransferase: BAMEG_2994.
* L-Cysteine <=> Mercaptopyruvate. L-Cysteine + 2-Oxoglutarate <=> Mercaptopyruvate + Glutamate (R00896, EC 2.6.1.1). Catalysed by aspartate aminotransferase: aspB.
* L-Cysteate <=> 3-Sulfopyruvate. L-Cysteate + 2-Oxoglutarate <=> 3-Sulfopyruvate + L-Glutamate (R02433, EC 2.6.1.1). Catalysed by aspartate aminotransferase: aspB.
* L-Cysteine <=> D-Cysteine (R00903, EC 5.1.1.10). Catalysed by amino-acid racemase: BAMEG_5039, BAMEG_2373.
* D-Cysteine => Pyruvate. D-Cysteine + H2O <=> Hydrogen sulfide + Ammonia + Pyruvate (R01874, EC 4.4.1.15). Catalysed by D-cysteine desulfhydrase: BAMEG_1379.
* L-Cystine => Thiocysteine. L-Cystine + H2O <=> Pyruvate + Ammonia + Thiocysteine (R02408, EC 4.4.1.1, 4.4.1.13). Catalysed by cysteine-S-conjugate beta-lyase: BAMEG_4517; cysteine-S-conjugate beta-lyase: BAMEG_5195; cystathionine gamma-lyase / homocysteine desulfhydrase: BAMEG_4637.
* L-Serine => Dehydroalanine. L-Serine <=> Dehydroalanine + H2O (R00590, EC 4.3.1.17). Catalysed by L-serine dehydratase: sdaAA2 (BAMEG_4400), sdaAB2 (BAMEG_4401), sdaAB1 (BAMEG_1315), sdaAA1 (BAMEG_1316).
* O-Phospho-L-serine <=> 3-Phosphonooxypyruvate. O-Phospho-L-serine + 2-Oxoglutarate <=> 3-Phosphonooxypyruvate + L-Glutamate (R04173, EC 2.6.1.52). Catalysed by phosphoserine aminotransferase: serC (BAMEG_1304).
* 3-Phosphonooxypyruvate <=> 3-Phospho-D-glycerate. 3-Phospho-D-glycerate + NAD+ <=> 3-Phosphonooxypyruvate + NADH + H+ (R01513, EC 1.1.1.95). Catalysed by D-3-phosphoglycerate dehydrogenase / 2-oxoglutarate reductase: BAMEG_1305.
* O-Phospho-L-serine => L-Cysteine. O-Phospho-L-serine + Hydrogen sulfide <=> L-Cysteine + Orthophosphate (R07274, EC 2.5.1.47). Catalysed by cysteine synthase: cysK1, cysK2.
* L-Methionine S-oxide => L-Methionine. L-Methionine + Thioredoxin disulfide + H2O <=> L-Methionine S-oxide + Thioredoxin (R02025, EC 1.8.4.14). Catalysed by L-methionine (R)-S-oxide reductase: BAMEG_4938.
* (2R)-3-Sulfolactate <=> 3-Sulfopyruvate. (2R)-3-Sulfolactate + NAD+ <=> 3-Sulfopyruvate + NADH + H+ (R07136, EC 1.1.1.37). Catalysed by malate dehydrogenase: mdh (BAMEG_4868).

This pathway is Cysteine and methionine metabolism - Bacillus anthracis CDC 684.
KEGG pathway bah00270
Class: Metabolism > Amino acid metabolism

## Modules complete in this genome
* Cysteine biosynthesis, serine => cysteine (M00021)
* Methionine salvage pathway (M00034)
* Methionine biosynthesis, aspartate => homoserine => methionine (M00017)
* Cysteine biosynthesis, methionine => cysteine (M00609)
